82135.84 (emmamglass/bacterialvaginosis_interactions): D-Glutamine and D-glutamate metabolism
Organism: Fannyhessea vaginae
3 reactions and 4 genes.
The model file names no subsystems; reactions are grouped by the subsystem or pathway that their identifiers have in BiGG, VMH, KEGG or MetaCyc, so a group may be only a fragment of its pathway.
Gene identifiers with a prefix, such as metz:METMT2_0819, appear to be sequence matches in KEGG and can belong to other species.

1. UDP-N-acetylmuramate:L-alanine ligase (ADP-forming) (rxn02286_c), EC 6.3.2.8
   L-Alanine + UDP-MurNAc + ATP => UDP-N-acetylmuramoyl-L-alanine + ADP + Phosphate + H+  (cytosol)
   Genes: metz:METMT2_0819 or ols:Olsu_1097

2. UDP-N-acetylmuramoyl-L-alanine:D-glutamate ligase(ADP-forming) (rxn02008_c), EC 6.3.2.9
   D-Glutamate + UDP-N-acetylmuramoyl-L-alanine + ATP => UDP-N-acetylmuramoyl-L-alanyl-D-glutamate + ADP + Phosphate + H+  (cytosol)
   Genes: ols:Olsu_1100

3. Glutamate Racemase (rxn00193_c), EC 5.1.1.3
   L-Glutamate <=> D-Glutamate  (cytosol)
   Genes: ols:Olsu_0411

Genes: metz:METMT2_0819, ols:Olsu_1097, ols:Olsu_1100, ols:Olsu_0411